2702.459 (emmamglass/bacterialvaginosis_interactions): Glycerolipid metabolism
Organism: Gardnerella vaginalis
4 reactions and 6 genes.
The model file names no subsystems; reactions are grouped by the subsystem or pathway that their identifiers have in BiGG, VMH, KEGG or MetaCyc, so a group may be only a fragment of its pathway.
The model names genes by KEGG entries, such as ctc:CTC_01943. These are probably homologs, not this organism's own genes.

- Diglucosyl-diacylglycerol + Phosphatidylglycerol <=> Glycerophosphoglycoglycerolipid + 1,2-Diacyl-sn-glycerol in the cytosol. Phosphatidylglycerol:Membrane-Derived-Oligosaccharide-D-Glucose Glycerophosphotransferase (EC 2.7.8.20), encoded by ctc:CTC_01943.
- ATP + 1,2-Diacyl-sn-glycerol <=> ADP + H+ + 1,2-diacyl-sn-glycerol 3-phosphate in the cytosol. ATP:1,2-diacylglycerol 3-phosphotransferase (EC 2.7.1.107), encoded by bado:BBMN23_0398 or apr:Apre_0330.
- UDP-glucose + 1,2-Diacyl-sn-glycerol <=> Glcbeta1->3acyl2Gro + UDP in the cytosol. UDPglucose:1,2-diacylglycerol 3-D-glucosyltransferase (EC 2.4.1.157, 2.4.1.336), encoded by gvg:HMPREF0421_20434.
- Glycerol-3-phosphate + H2O => Glycerol + Phosphate in the cytosol. Sn-Glycerol-3-Phosphate Phosphohydrolase (EC 3.1.3.21), encoded by gva:HMPREF0424_0678 or gom:D7316_01316.

Genes: ctc:CTC_01943, bado:BBMN23_0398, apr:Apre_0330, gva:HMPREF0424_0678, gom:D7316_01316, gvg:HMPREF0421_20434